Fructose and mannose metabolism in Cutibacterium acnes HL045PA1
Subsystem of AGORA2 Cutibacterium acnes HL045PA1, a genome-scale metabolic model of Cutibacterium acnes HL045PA1, version 2.01. It holds 19 reactions and 48 genes.

reaction | equation | compartment | EC | gene rule | PMID
A6PT: ATP:D-allose 6-phosphotransferase | D-Allose + ATP <=> ADP + D-Allose 6-phosphate + proton | cytosol | - | WP_002520522.1 | -
DF2PP: D-Fructose 2-phosphate phosphatase | beta-D-Fructose 2-phosphate + Water <=> D-Fructose + proton + hydrogenphosphate | cytosol | - | WP_032496928.1 | -
HEX7: Hexokinase (D-Fructose:ATP) | ATP + D-Fructose => ADP + D-Fructose 6-phosphate + proton | cytosol | 2.7.1.1, 2.7.1.4 | - | -
ADP1P: ADP:D-fructose-6-phosphate 1-phosphotransferase | ADP + D-Fructose 6-phosphate <=> AMP + D-Fructose 1,6-bisphosphate + proton | cytosol | - | HMPREF9566_RS01820 or WP_002519790.1 or HMPREF9566_RS09495 or WP_002516803.1 | -
MAN6PI: Mannose-6-Phosphate Isomerase | D-Mannose 6-phosphate <=> D-Fructose 6-phosphate | cytosol | 5.3.1.8 | (HMPREF9566_RS10795 or HMPREF9566_RS07325 or HMPREF9566_RS09540) or (WP_002515893.1 or WP_002520050.1) | -
KHK: Ketohexokinase | ATP + D-Fructose => ADP + D-Fructose 1-phosphate + proton | cytosol | 2.7.1.3 | HMPREF9566_RS00630 | -
FBA2: D-Fructose 1-Phosphate D-Glyceraldehyde-3-Phosphate-Lyase | D-Fructose 1-phosphate <=> Dihydroxyacetone phosphate + D-Glyceraldehyde | cytosol | 4.1.2.13 | HMPREF9566_RS10550 | -
TRIOK: Triokinase | ATP + D-Glyceraldehyde => ADP + Glyceraldehyde 3-phosphate + proton | cytosol | 2.7.1.28 | HMPREF9566_RS03190 or HMPREF9566_RS12555 or HMPREF9566_RS09830 or HMPREF9566_RS06590 or HMPREF9566_RS09380 or HMPREF9566_RS12415 or HMPREF9566_RS01325 or HMPREF9566_RS13050 or HMPREF9566_RS0111875 or HMPREF9566_RS0111930 or HMPREF9566_RS03485 or HMPREF9566_RS12205 or HMPREF9566_RS03495 or WP_073842130.1 or HMPREF9566_RS13055 or HMPREF9566_RS08265 | -
XYLI2: xylose isomerase | D-glucose <=> D-Fructose | cytosol | 5.3.1.5 | HMPREF9566_RS11050 or WP_002516362.1 | -
ETLPT: ATP:erythritol 4-phosphotransferase | ATP + Erythritol <=> ADP + D-Erythritol 4-phosphate | cytosol | - | HMPREF9566_RS09805 or WP_002519763.1 | -
FBP26: Fructose-2, 6-Bisphosphate 2-Phosphatase | beta-D-fructofuranose 2,6-bisphosphate(4-) + Water => D-Fructose 6-phosphate + hydrogenphosphate | cytosol | 3.1.3.46 | HMPREF9566_RS10875 or HMPREF9566_RS10870 or HMPREF9566_RS10880 | -
FCI: L-fucose isomerase | L-fucose <=> L-fuculose | cytosol | 5.3.1.25 | WP_015588689.1 or HMPREF9566_RS04665 or HMPREF9566_RS04660 | -
FK: Fucokinase | ATP + L-fucose => ADP + L-Fucose 1-phosphate + proton | cytosol | 2.7.1.52 | WP_002517521.1 or HMPREF9566_RS08840 | -
MAN1PT: mannose-1-phosphate guanylyltransferase | GTP + proton + D-Mannose 1-phosphate => GDP-alpha-D-mannose(2-) + Diphosphate | cytosol | 2.7.7.13 | (HMPREF9566_RS00150 or WP_002516532.1) or (WP_002516532.1 or HMPREF9566_RS00150) | -
MNLOR: mannitol:NAD+ 1-oxidoreductase | D-Mannitol + Nicotinamide adenine dinucleotide <=> proton + D-Mannose + Nicotinamide adenine dinucleotide - reduced | cytosol | - | WP_002518532.1 | -
HEX4: Hexokinase (D-Mannose:ATP) | ATP + D-Mannose => ADP + proton + D-Mannose 6-phosphate | cytosol | 2.7.1.1, 2.7.1.7 | - | -
PMANM: Phosphomannomutase | D-Mannose 1-phosphate <=> D-Mannose 6-phosphate | cytosol | 5.4.2.8 | WP_002516528.1 | -
SBTD_D2: D-Sorbitol Dehydrogenase (D-Fructose Producing) | Nicotinamide adenine dinucleotide + D-glucitol => D-Fructose + proton + Nicotinamide adenine dinucleotide - reduced | cytosol | 1.1.1.14, 1.1.1.15 | HMPREF9566_RS03260 | -
SCALDOR: salicylaldehyde:NAD+ oxidoreductase | Water + Nicotinamide adenine dinucleotide + Salicylaldehyde <=> 2 proton + Nicotinamide adenine dinucleotide - reduced + Salicylic acid, o-Hydroxybenzoic acid | cytosol | - | HMPREF9566_RS07915 or WP_011183651.1 | -